Glycine and Serine Metabolism in Corynebacterium glutamicum ATCC 13032
Subsystem of iCW773_fewerdemands_psilocybin - Copy (27410/group-assignment-2021-Group-13-Psilocybin-production-in-Corynebacterium-glutamicum), a genome-scale metabolic model of Corynebacterium glutamicum ATCC 13032. It holds 7 reactions and 7 genes.
The model file names no subsystems; reactions are grouped by the subsystem or pathway that their identifiers have in BiGG, VMH, KEGG or MetaCyc, so a group may be only a fragment of its pathway.

1. glycerate kinase, EC 2.7.1.165, 2.7.1.31
   ATP + (R)-Glycerate -> D_Glycerate 2-phosphate + ADP + H+  (cytosol)
   Genes: cg2284 Closed in the default model.

2. phosphoglycerate dehydrogenase, EC 1.1.1.95
   3-Phospho D glycerate + Nicotinamide adenine dinucleotide -> 3-Phosphohydroxypyruvate + H+ + Nicotinamide adenine dinucleotide - reduced  (cytosol)
   Genes: cg1451

3. phosphoserine transaminase, EC 2.6.1.52
   3-Phosphohydroxypyruvate + L_Glutamate -> 2-Oxoglutarate + O-Phospho L serine  (cytosol)
   Genes: cg0948

4. phosphoserine phosphatase (L_serine), EC 3.1.3.3
   H2O + O-Phospho L serine -> Phosphate + L_Serine  (cytosol)
   Genes: cg2779

5. glycine hydroxymethyltransferase, reversible, EC 2.1.2.1
   L_Serine + 5,6,7,8-Tetrahydrofolate <-> Glycine + H2O + 5,10_Methylenetetrahydrofolate  (cytosol)
   Genes: cg1133

6. L_serine deaminase, EC 4.3.1.15, 4.3.1.17, 4.3.1.19
   L_Serine -> Ammonium + Pyruvate  (cytosol)
   Genes: cg1852

7. sarcosine oxidase, EC 1.5.3.1
   H2O + O2 + Sarcosine -> Formaldehyde + Glycine + Hydrogen peroxide  (cytosol)
   Genes: cg1783 Closed in the default model.

Genes: cg1133, cg2284, cg1451, cg0948, cg2779, cg1783, cg1852